Phenylalanine metabolism in Salmonella enterica subsp enterica serovar Agona str 50 E 08
Subsystem of AGORA2 Salmonella enterica subsp enterica serovar Agona str 50 E 08, a genome-scale metabolic model of Salmonella enterica subsp enterica serovar Agona str 50 E 08, version 2.01. It holds 19 reactions and 30 genes.

1. 3-deoxy-D-arabino-heptulosonate 7-phosphate synthetase (DDPA), EC 4.1.2.15
   D-Erythrose 4-phosphate + H2O + Phosphoenolpyruvate -> 2-Dehydro-3-deoxy-D-arabino-heptonate 7-phosphate + phosphate  (cytosol)
   Genes: unknown gene and (SA50_RS12205 or SA50_RS24010 or SA50_RS17180) and unknown gene
   MetaNetX MNXR1486

2. 3-dehydroquinate synthase (DHQS), EC 4.2.3.4
   2-Dehydro-3-deoxy-D-arabino-heptonate 7-phosphate -> 3-Dehydroquinate + phosphate  (cytosol)
   Genes: SA50_RS27440 or WP_000439824.1
   MetaNetX MNXR1594

3. 3-dehydroquinate dehydratase, irreversible (DHQTi), EC 4.2.1.10
   3-Dehydroquinate -> 3-Dehydroshikimate + H2O  (cytosol)
   Genes: SA50_RS12260
   MetaNetX MNXR55233

4. shikimate dehydrogenase (SHK3Dr), EC 1.1.1.25
   3-Dehydroshikimate + H+ + NADPH <-> NADP+ + Shikimate  (cytosol)
   Genes: SA50_RS27880 or SA50_RS12265 or WP_000166709.1 or SA50_RS27190 or WP_000451196.1 or WP_000383488.1
   MetaNetX MNXR55917

5. shikimate:NAD+ 3-oxidoreductase (SHK3OR)
   NAD+ + Shikimate <-> 3-Dehydroshikimate + H+ + NADH  (cytosol)
   Genes: WP_000383488.1

6. shikimate kinase (SHKK), EC 2.7.1.71
   ATP + Shikimate -> ADP + H+ + Shikimate 5-phosphate  (cytosol)
   Genes: 1265662.3.3091_3.peg or 1265662.3.4497_1.peg
   MetaNetX MNXR4842

7. 3-phosphoshikimate 1-carboxyvinyltransferase (PSCVT), EC 2.5.1.19
   Phosphoenolpyruvate + Shikimate 5-phosphate <-> 5-O-(1-Carboxyvinyl)-3-phosphoshikimate + phosphate  (cytosol)
   Genes: 1265662.3.3354_6.peg
   MetaNetX MNXR4464

8. chorismate synthase (CHORS), EC 4.2.3.5
   5-O-(1-Carboxyvinyl)-3-phosphoshikimate -> chorismate + phosphate  (cytosol)
   Genes: 1265662.3.3506.peg
   MetaNetX MNXR1160

9. chorismate mutase (CHORM), EC 5.4.99.5
   chorismate -> Prephenate  (cytosol)
   Genes: 1265662.3.2154_10_13.peg or 1265662.3.2156_10_23.peg
   MetaNetX MNXR1159

10. L-arogenate aminotransferase (LAGAT)
   L-Arogenate + 2-Oxoglutarate <-> L-glutamate + Prephenate  (cytosol)
   Genes: WP_000581214.1 or SA50_RS25235

11. Phenylalanine Transaminase (PHETA1), EC 2.6.1.1, 2.6.1.42, 2.6.1.5, 2.6.1.57, 2.6.1.58, 2.6.1.9
   2-Oxoglutarate + L-phenylalanine <-> L-glutamate + keto-phenylpyruvate  (cytosol)
   Genes: 1265662.3.1972_16.peg or 1265662.3.2640_20.peg or 1265662.3.3374_21.peg or 1265662.3.656_21.peg
   Rhea 25155; KEGG R00694; MetaNetX MNXR102631

12. L-arogenate:2-oxoglutarate aminotransferase (LARGNAT), EC 2.6.1.57
   L-Arogenate + Oxaloacetate <-> L-aspartate + Prephenate  (cytosol)
   Genes: 1265662.3.1972_16.peg or 1265662.3.2640_20.peg or 1265662.3.3374_21.peg or 1265662.3.656_21.peg
   MetaNetX MNXR8691

13. prephenate dehydratase (PPNDH), EC 4.2.1.51
   H+ + Prephenate -> CO2 + H2O + keto-phenylpyruvate  (cytosol)
   Genes: 1265662.3.2154_10_13.peg
   MetaNetX MNXR4404

14. L-quinate:NADP+ 3-oxidoreductase (QUI3OR)
   NADP+ + Quinate <-> 3-Dehydroquinate + H+ + NADPH  (cytosol)
   Genes: WP_000383488.1

15. Quinate:NAD+ 5-oxidoreductase (QUI5OR)
   NAD+ + Quinate <-> 3-Dehydroquinate + H+ + NADH  (cytosol)
   Genes: WP_000383488.1

16. 2-hydroxy-6-ketonona-2,4-dienedioic acid hydrolase (HKNDDH), EC 3.7.1.-
   H2O + 2-Hydroxy-6-oxonona-2,4-diene-1,9-dioate -> H+ + 2-Oxopent-4-enoate + Succinate  (cytosol)
   Genes: WP_001098923.1 or SA50_RS19125
   MetaNetX MNXR71753

17. 2-hydroxy-6-ketononotrienedioate hydrolase (HKNTDH), EC 3.7.1.14
   H2O + 2-hydroxy-6-ketononatrienedioate -> Fumarate + H+ + 2-Oxopent-4-enoate  (cytosol)
   Genes: SA50_RS19125 or WP_001098923.1
   MetaNetX MNXR79300

18. L-Phenylalanine Carboxy-Lyase (PHYCBOXL), EC 4.1.1.28, 4.1.1.53
   H+ + L-phenylalanine -> CO2 + 2-phenylethanamine  (cytosol)
   Genes: SA50_RS19635 or WP_001005548.1
   Rhea 19720; KEGG R00699; MetaNetX MNXR102650

19. L-Phenylalanine ammonia-lyase (PhAL)
   L-phenylalanine <-> trans-Cinnamate + Ammonium  (cytosol)
   Genes: WP_001095229.1 or SA50_RS23330